miBC2022_Adlercreutzia_agrestimuris_DSM109821-draft (thh32/MiMiC2): gluconeogenesis I
Organism: an organism or community that the file does not name
15 reactions and 8 genes.

reaction | equation | compartment | EC | gene rule | PMID
(S)-malate:NAD+ oxidoreductase | NAD + L-Malate <=> H+ + NADH + Oxaloacetate | cytosol | 1.1.1.37 | NODE_2_length_567955_cov_523.335866_443780_444694 | -
oxaloacetate carboxy-lyase (pyruvate-forming) | H+ + Oxaloacetate => CO2 + Pyruvate | cytosol | 4.1.1.112, 4.1.1.3, 7.2.4.2 | NODE_2_length_567955_cov_523.335866_91433_93217 | -
2-phospho-D-glycerate hydro-lyase (phosphoenolpyruvate-forming) | 2-Phospho-D-glycerate <=> H2O + Phosphoenolpyruvate | cytosol | 4.2.1.11 | NODE_1_length_816679_cov_539.332728_777967_779256 | -
D-Fructose-1,6-bisphosphate 1-phosphohydrolase | H2O + D-fructose-1,6-bisphosphate => Phosphate + D-fructose-6-phosphate | cytosol | 3.1.3.11 | NODE_1_length_816679_cov_539.332728_45256_47160 | -
D-glucose-6-phosphate aldose-ketose-isomerase | D-glucose-6-phosphate <=> D-fructose-6-phosphate | cytosol | 5.3.1.9 | - | -
beta-D-Glucose 6-phosphate ketol-isomerase | beta-D-Glucose 6-phosphate <=> D-fructose-6-phosphate | cytosol | 5.3.1.9 | - | -
D-glyceraldehyde-3-phosphate aldose-ketose-isomerase | Glyceraldehyde3-phosphate <=> Glycerone-phosphate | cytosol | 5.3.1.1 | NODE_5_length_122310_cov_510.707076_4014_3265 | -
D-Glyceraldehyde-3-phosphate:NAD+ oxidoreductase(phosphorylating) | Phosphate + NAD + Glyceraldehyde3-phosphate <=> H+ + NADH + 1,3-Bisphospho-D-glycerate | cytosol | 1.2.1.12 | NODE_5_length_122310_cov_510.707076_6359_5370 | -
ATP:3-phospho-D-glycerate 1-phosphotransferase | ATP + 3-Phosphoglycerate <=> ADP + 1,3-Bisphospho-D-glycerate | cytosol | 2.7.2.3 | NODE_5_length_122310_cov_510.707076_5217_4051 | -
2-Phospho-D-glycerate 2,3-phosphomutase | 2-Phospho-D-glycerate <=> 3-Phosphoglycerate | cytosol | 5.4.2.12 | NODE_5_length_122310_cov_510.707076_3214_1700 | -
alpha-D-Glucose 6-phosphate ketol-isomerase | D-glucose-6-phosphate <=> beta-D-Glucose 6-phosphate | cytosol | 5.3.1.9 | - | -
3-Phospho-D-erythronate hydro-lyase | 3-Phospho-D-erythronate <=> H2O + Phosphoenol-4-deoxy-3-tetrulosonate | cytosol | 4.2.1.11 | NODE_1_length_816679_cov_539.332728_777967_779256 | -
alpha-D-Glucose 6-phosphate ketol-isomerase | 6-O-phosphonato-alpha-D-glucopyranose <=> 6-O-phosphonato-beta-D-fructofuranose | cytosol | 5.3.1.9 | - | -
beta-D-Fructose 1,6-bisphosphate 1-phosphohydrolase | H2O + 1,6-di-O-phosphonato-beta-D-fructofuranose => Phosphate + 6-O-phosphonato-beta-D-fructofuranose | cytosol | 3.1.3.11 | NODE_1_length_816679_cov_539.332728_45256_47160 | -
Fructose-bisphosphatase | H2O + 1,6-di-O-phosphonato-beta-D-fructofuranose => Phosphate + D-fructose-6-phosphate | cytosol | 3.1.3.11 | NODE_1_length_816679_cov_539.332728_45256_47160 | -